Glycine and Serine Metabolism in Neisseria bacilliformis
Subsystem of Neisseria bacilliformis 914 NLAC 0 29744 674333 (ModelSEED/AGORA2_models), a genome-scale metabolic model of Neisseria bacilliformis. It holds 3 reactions and 4 genes.
The model file names no subsystems; reactions are grouped by the subsystem or pathway that their identifiers have in BiGG, VMH, KEGG or MetaCyc, so a group may be only a fragment of its pathway.

1. Phosphoserine Transaminase, EC 2.6.1.52
   3-phosphonatooxypyruvate(3-) + L-glutamate => 2-Oxoglutarate + O-Phospho-L-serine  (cytoplasm)
   Genes: ADE87_RS09760
   Rhea 14332; KEGG R04173; MetaNetX MNXR103225

2. Phosphoserine Phosphatase (L-Serine), EC 3.1.3.3
   H2O + O-Phospho-L-serine => phosphate + L-serine  (cytoplasm)
   Genes: ADE87_RS02800 or ADE87_RS00025
   Rhea 21211; KEGG R00582; MetaNetX MNXR103260

3. Glycine Hydroxymethyltransferase, Reversible, EC 2.1.2.1
   L-serine + 5,6,7,8-Tetrahydrofolate <=> Glycine + H2O + 5,10-Methylenetetrahydrofolate  (cytoplasm)
   Genes: ADE87_RS09220
   Rhea 15484; KEGG R00945; MetaNetX MNXR100142

Genes: ADE87_RS09220, ADE87_RS09760, ADE87_RS02800, ADE87_RS00025